bin_9_metaspades (gzampieri/coco_paper): Sulfur metabolism
Organism: an organism or community that the file does not name
3 reactions.
The model file names no subsystems; reactions are grouped by the subsystem or pathway that their identifiers have in BiGG, VMH, KEGG or MetaCyc, so a group may be only a fragment of its pathway.

reaction | equation | compartment | EC | gene rule | PMID
FMNH2 dependent monooxygenase | Reduced FMN + O2 + Taurine -> Aminoacetaldehyde + FMN + H+ + H2O + Sulfite | cytosol | - | - | -
Thiosulfate Reductase | 2 Reduced glutathione + Thiosulfate <-> Oxidized glutathione + Hydrogen sulfide + Sulfite | cytosol | 2.8.1.3 | - | -
Metanesulfonate reductase  NADPH2 | 3 H2O + 3 NADP+ + Methanethiol <-> 4 H+ + Methanesulfonate + 3 NADPH | cytosol | 1.8.2.2 | - | -